One subsystem of 682148.3 (emmamglass/bacterialvaginosis_interactions), a genome-scale metabolic model of Gardnerella vaginalis 5-1: 3 reactions and 3 genes.
The model file names no subsystems; reactions are grouped by the subsystem or pathway that their identifiers have in BiGG, VMH, KEGG or MetaCyc, so a group may be only a fragment of its pathway.
Gene identifiers with a prefix, such as gva:HMPREF0424_0819, appear to be sequence matches in KEGG and can belong to other species.

- L-Valine + Pyruvate <=> 3-Methyl-2-oxobutanoate + L-Alanine in the cytosol. Valine--Pyruvate Aminotransferase (EC 2.6.1.66), encoded by gva:HMPREF0424_0819 or gva:HMPREF0424_1311.
- Pyruvate + H+ + 2-Oxobutyrate <=> CO2 + 2-Aceto-2-hydroxybutanoate in the cytosol. Acetolactate Synthase (EC 2.2.1.6), encoded by gva:HMPREF0424_1043.
- 2 Pyruvate + H+ => CO2 + (2S)-2-hydroxy-2-methyl-3-oxobutanoate in the cytosol. (S)-2-acetolactate pyruvate-lyase (carboxylating) (EC 2.2.1.6, 4.1.3.18), encoded by gva:HMPREF0424_1043.

Subsystem: Valine, leucine and isoleucine biosynthesis